AGORA2 Escherichia coli 2729250: Glutamate metabolism
Organism: Escherichia coli 2729250
13 reactions and 29 genes.

reaction | equation | compartment | EC | gene rule | PMID
GLUHL: D-Glutamate hydro-lyase (cyclizing) | D-Glutamate <-> 5-Oxo-D-proline + H2O | cytosol | - | EC2729250_RS14170 | -
GLUR: glutamate racemase | D-Glutamate <-> L-glutamate | cytosol | 5.1.1.3 | 1116004.3.4370.peg | -
ABTAr: 4-aminobutyrate transaminase | 4-Aminobutanoate + 2-Oxoglutarate <-> L-glutamate + Succinic semialdehyde | cytosol | 2.6.1.19 | EC2729250_RS14595 or EC2729250_RS07555 | -
ALATA_L: L-Alanine Transaminase | 2-Oxoglutarate + L-alanine <-> L-glutamate + Pyruvate | cytosol | 2.6.1.2 | 1116004.3.2510.peg | -
G1PT: ATP:L-glutamate 1-phosphotransferase | ATP + L-glutamate + H+ <-> ADP + L-Glutamyl 1-phosphate | cytosol | - | EC2729250_RS16180 or WP_000111269.1 | -
GLNS: Glutamine Synthetase | ATP + L-glutamate + Ammonium -> ADP + L-glutamine + H+ + phosphate | cytosol | 6.3.1.2 | 1116004.3.4252_18.peg | -
GLUN: glutaminase | L-glutamine + H2O -> L-glutamate + Ammonium | cytosol | 1.4.1.13, 1.4.7.1, 3.5.1.2, 3.5.1.38, 4.3.3.6, 6.3.4.2, 6.3.5.2, 6.3.5.4, 6.3.5.5 | 1116004.3.1768.peg or 1116004.3.485.peg | -
GLUDC: Glutamate Decarboxylase | L-glutamate + H+ -> 4-Aminobutanoate + CO2 | cytosol | 4.1.1.15 | (WP_000607602.1_B or WP_000607602.1_A or EC2729250_RS25185 or WP_001726521.1 or EC2729250_RS19530 or WP_001736308.1 or EC2729250_RS08805 or EC2729250_RS08800) or (WP_001295380.1 or WP_000978647.1) | -
GLUDy: glutamate dehydrogenase (NADP) | L-glutamate + H2O + NADP+ <-> 2-Oxoglutarate + H+ + NADPH + Ammonium | cytosol | 1.4.1.4 | 1116004.3.2003_8.peg | -
GLUOX: L-Glutamate:NADP+ oxidoreductase (transaminating) | 2 L-glutamate + NADP+ <-> 2-Oxoglutarate + L-glutamine + H+ + NADPH | cytosol | 1.4.1.13 | (EC2729250_RS18375 or EC2729250_RS14230) and EC2729250_RS18370 | -
GLUSx: glutamate synthase (NADH2) | 2-Oxoglutarate + L-glutamine + H+ + NADH -> 2 L-glutamate + NAD+ | cytosol | 1.4.1.13 | 1116004.3.2662_2.peg or 1116004.3.3153_2.peg or 1116004.3.3637_1.peg or 1116004.3.3638_2.peg | -
P5CD: 1-pyrroline-5-carboxylate dehydrogenase | 1-Pyrroline-5-carboxylate + 2 H2O + NAD+ -> L-glutamate + H+ + NADH | cytosol | 1.5.1.12 | EC2729250_RS05570 | -
PUTA3: 1-pyrroline-5-carboxylate dehydrogenase | L-Glutamate 5-semialdehyde + H2O + NAD+ -> L-glutamate + 2 H+ + NADH | cytosol | 1.5.1.12 | EC2729250_RS05570 | -